Organism: Mus musculus
Category: Metabolite Pathway / Metabolic
Propagated by homology from SMP0037777

## Description
A triglyceride (TG, triacylglycerol, TAG, or triacylglyceride) is an ester derived from glycerol and three fatty acids. Triglycerides are the main constituents of body fat in humans and other animals, as well as vegetable fat. They are also present in the blood to enable the bidirectional transference of adipose fat and blood glucose from the liver, and are a major component of human skin oils (Wikipedia). De novo biosynthesis of triglycerides is also known as the phosphatidic acid pathway, and it is mainly associated with the liver and adipose tissue. All membrane-localized enzymes are coloured dark green in the image. First, dihydroxyacetone phosphate (or glycerone phosphate) from glycolysis is used by the cytosolic enzyme glycerol-3-phosphate dehydrogenase [NAD(+)] to synthesize sn-glycerol 3-phosphate. Second, the mitochondrial outer membrane enzyme glycerol-3-phosphate acyltransferase esterifies an acyl-group to the sn-1 position of sn-glycerol 3-phosphate to form 1-acyl-sn-glycerol 3-phosphate (lysophosphatidic acid or LPA). The next three steps are localized to the endoplasmic reticulum membrane. The enzyme 1-acyl-sn-glycerol-3-phosphate acyltransferase converts LPA into phosphatidic acid (1,2-diacyl-sn-glycerol 3-phosphate) by esterifying an acyl-group to the sn-2 position of the glycerol backbone. Next, magnesium-dependent phosphatidate phosphatase catalyzes the conversion of phosphatidic acid into diacylglycerol. Last, the enzyme diacylglycerol O-acyltransferase synthesizes triacylglycerol from diacylglycerol and a fatty acyl-CoA.

## Reactions
1. NADH + Dihydroxyacetone phosphate + Hydrogen Ion => NAD + Glycerol 3-phosphate; enzyme: Glycerol-3-phosphate dehydrogenase [NAD(+)], cytoplasmic (Gpd1)
2. Octanoyl-CoA + Glycerol 3-phosphate => Coenzyme A + LPA(8:0/0:0); enzyme: Glycerol-3-phosphate acyltransferase 1, mitochondrial (Gpam)
3. Transport: LPA(8:0/0:0) [Mitochondrial Outer Membrane] => LPA(8:0/0:0) [Endoplasmic Reticulum Membrane]
4. LPA(8:0/0:0) + Isoeicosanoyl-CoA => Coenzyme A + PA(8:0/i-20:0); enzyme: 1-acyl-sn-glycerol-3-phosphate acyltransferase beta (Agpat2)
5. PA(8:0/i-20:0) + Water => DG(8:0/i-20:0/0:0) + Phosphate; enzyme: Phosphatidate phosphatase LPIN1 (Lpin1)
6. Isotetracosanoyl-CoA + DG(8:0/i-20:0/0:0) => Coenzyme A + TG(8:0/i-20:0/i-24:0); enzyme: Diacylglycerol O-acyltransferase 1 (Dgat1)

## Linked pathways
Glycolysis via Dihydroxyacetone phosphate

## Proteins
Diacylglycerol O-acyltransferase 1 (Dgat1, Q9Z2A7); Glycerol-3-phosphate acyltransferase 1, mitochondrial (Gpam, Q61586); Phosphatidate phosphatase LPIN1 (Lpin1, Q91ZP3); 1-acyl-sn-glycerol-3-phosphate acyltransferase beta (Agpat2, Q8K3K7); Glycerol-3-phosphate dehydrogenase [NAD(+)], cytoplasmic (Gpd1, P13707)

## Metabolites
Coenzyme A; DG(8:0/i-20:0/0:0); Dihydroxyacetone phosphate; Glycerol 3-phosphate; Hydrogen Ion; Isoeicosanoyl-CoA; Isotetracosanoyl-CoA; LPA(8:0/0:0); NAD; NADH; Octanoyl-CoA; PA(8:0/i-20:0); Phosphate; TG(8:0/i-20:0/i-24:0); Water

## References
PMID 8944226, PMID 3027100, PMID 3755721, PMID 3015943, PMID 11792863, PMID 11138012, PMID 16141072

Pathway: De Novo Triacylglycerol Biosynthesis TG(8:0/i-20:0/i-24:0) (SMP0103048, PW104088)